A KEGG organism pathway
Organism: Ostrinia nubilalis (European corn borer) (Eukaryotes > Animals > Insects > Lepidoptera) (part 2 of 2)
Derived from the reference map by orthology, which does not show that the pathway is active here.

Further reactions
  Phosphatidylcholine <=> Phosphatidate. Phosphatidylcholine + H2O <=> Phosphatidate + Choline (R01310, EC 3.1.4.4). Catalysed by phospholipase D1/2: Pld; phospholipase D3/4: 135076295.
  Phosphatidate <=> 1-Acyl-sn-glycerol 3-phosphate. Phosphatidate + CoA <=> 1-Acyl-sn-glycerol 3-phosphate + Acyl-CoA (R02241, EC 2.3.1.51). Catalysed by lysophosphatidate acyltransferase: 135081260, 135081271, Agpat1 (135086219), 135086383; lysocardiolipin and lysophospholipid acyltransferase: 135076245; lysophospholipid acyltransferase 1/2: oys (135074556); lysophosphatidic acid acyltransferase / lysophosphatidylinositol acyltransferase: 135071103.
  1,2-Diacyl-sn-glycerol <=> Phosphatidate. ATP + 1,2-Diacyl-sn-glycerol <=> ADP + Phosphatidate (R02240, EC 2.7.1.107). Catalysed by diacylglycerol kinase (ATP): rdgA (135073187), Dgkepsilon (135074555), 135076723, 135079036, Dgk (135084803).
  Links Triacylglycerol and 1,2-Diacyl-sn-glycerol. Triacylglycerol + CoA <=> 1,2-Diacyl-sn-glycerol + Acyl-CoA (R02251, EC 2.3.1.20). Catalysed by diacylglycerol O-acyltransferase 1: mdy (135087824).
  Phosphatidylcholine <=> (9Z,12Z,15Z)-Octadecatrienoic acid. Phosphatidylcholine + H2O <=> 1-Acyl-sn-glycero-3-phosphocholine + (9Z,12Z,15Z)-Octadecatrienoic acid (R07859, EC 3.1.1.4). Catalysed by secretory phospholipase A2: 135076578, GXIVsPLA2 (135078855), 135082185, 135086062; phospholipase B1, membrane-associated: 135074103; calcium-independent phospholipase A2: iPLA2-VIA (135077681).
  Phosphatidylethanolamine <=> 1,2-Diacyl-sn-glycerol. Phosphatidylethanolamine + H2O <=> 1,2-Diacyl-sn-glycerol + Ethanolamine phosphate (R02052, EC 3.1.4.62). Catalysed by sphingomyelin synthase / ceramide phosphoethanolamine synthase / phosphatidylethanolamine phospholipase C: 135073032; ceramide phosphoethanolamine synthase / phosphatidylethanolamine phospholipase C: 135088546.
  Phosphatidylethanolamine <=> 1,2-Diacyl-sn-glycerol. CDP-ethanolamine + 1,2-Diacyl-sn-glycerol <=> CMP + Phosphatidylethanolamine (R02057, EC 2.7.8.1). Catalysed by ethanolaminephosphotransferase: 135072797, 135082864, 135082919; choline/ethanolamine phosphotransferase: bbc (135073031).
  ADP <=> ATP. ATP + NDP <=> ADP + Nucleoside triphosphate (R00331, EC 2.7.4.6). Catalysed by nucleoside-diphosphate kinase: nmdyn-D7 (135072446), 135072588, awd (135080869).
  L-Ornithine <=> L-Glutamate 5-semialdehyde. L-Ornithine + 2-Oxoglutarate <=> L-Glutamate 5-semialdehyde + L-Glutamate (R00667, EC 2.6.1.13). Catalysed by ornithine--oxo-acid transaminase: Oat (135073811).
  L-Glutamate 5-semialdehyde <=> L-Glutamyl 5-phosphate. L-Glutamate 5-semialdehyde + Orthophosphate + NADP+ <=> L-Glutamyl 5-phosphate + NADPH + H+ (R03313, EC 1.2.1.41). Catalysed by delta-1-pyrroline-5-carboxylate synthetase: P5CS.
  L-Ornithine <=> Putrescine. L-Ornithine <=> Putrescine + CO2 (R00670, EC 4.1.1.17). Catalysed by ornithine decarboxylase: 135082785.
  S-Adenosylmethioninamine + Putrescine <=> Spermidine. S-Adenosylmethioninamine + Putrescine <=> 5'-Methylthioadenosine + Spermidine (R01920, EC 2.5.1.16). Catalysed by spermidine synthase: SpdS (135072384).
  sn-Glycerol 3-phosphate <=> Glycerone phosphate. sn-Glycerol 3-phosphate + NAD+ <=> Glycerone phosphate + NADH + H+ (R00842, EC 1.1.1.8). Catalysed by glycerol-3-phosphate dehydrogenase (NAD+): Gpdh1 (135073912).
  sn-Glycerol 3-phosphate <=> Glycerone phosphate. sn-Glycerol 3-phosphate + FAD <=> Glycerone phosphate + FADH2 (R00848, EC 1.1.5.3). Catalysed by glycerol-3-phosphate dehydrogenase: Gpo1 (135087621).
  sn-Glycerol 3-phosphate <=> 1-Acyl-sn-glycerol 3-phosphate. sn-Glycerol 3-phosphate + Acyl-CoA <=> 1-Acyl-sn-glycerol 3-phosphate + CoA (R00851, EC 2.3.1.15). Catalysed by glycerol-3-phosphate O-acyltransferase 1/2: mino (135083655); glycerol-3-phosphate O-acyltransferase 3/4: Gpat4 (135086094).
  D-Ribulose 5-phosphate <=> D-Xylulose 5-phosphate (R01529, EC 5.1.3.1). Catalysed by ribulose-phosphate 3-epimerase: Rpe (135073803).
  4-Hydroxy-3-polyprenylbenzoate <=> 3,4-Dihydroxy-5-polyprenylbenzoate. 4-Hydroxy-3-polyprenylbenzoate + 2 Reduced [2Fe-2S] ferredoxin + Oxygen + 2 H+ <=> 3,4-Dihydroxy-5-polyprenylbenzoate + 2 Oxidized [2Fe-2S] ferredoxin + H2O (R08770, EC 1.14.15.45). Catalysed by 4-hydroxy-3-polyprenylbenzoate 5-hydroxylase / 2-methoxy-6-polyprenylphenol 4-hydroxylase: Coq6 (135080874).
  3,4-Dihydroxy-5-polyprenylbenzoate <=> 3-Methoxy-4-hydroxy-5-polyprenylbenzoate. 3,4-Dihydroxy-5-polyprenylbenzoate + S-Adenosyl-L-methionine <=> 3-Methoxy-4-hydroxy-5-polyprenylbenzoate + S-Adenosyl-L-homocysteine (R08771, EC 2.1.1.114). Catalysed by polyprenyldihydroxybenzoate methyltransferase / 3-demethylubiquinol 3-O-methyltransferase: 135075861, 135076103.
  3-Methoxy-4-hydroxy-5-polyprenylbenzoate <=> 2-Polyprenyl-6-methoxyphenol. 3-Methoxy-4-hydroxy-5-polyprenylbenzoate <=> 2-Polyprenyl-6-methoxyphenol + CO2 (R08772, EC 4.1.1.130). Catalysed by 4-hydroxy-3-methoxy-5-polyprenylbenzoate decarboxylase: Coq4 (135086356).
  2-Polyprenyl-6-methoxyphenol <=> 2-Polyprenyl-6-methoxy-1,4-benzoquinone. 2-Polyprenyl-6-methoxyphenol + Oxygen <=> 2-Polyprenyl-6-methoxy-1,4-benzoquinone + H2O (R08773, EC 1.14.13.-). Catalysed by 4-hydroxy-3-polyprenylbenzoate 5-hydroxylase / 2-methoxy-6-polyprenylphenol 4-hydroxylase: Coq6.
  2-Polyprenyl-6-methoxy-1,4-benzoquinone <=> 2-Polyprenyl-3-methyl-6-methoxy-1,4-benzoquinone. 2-Polyprenyl-6-methoxy-1,4-benzoquinone + S-Adenosyl-L-methionine <=> 2-Polyprenyl-3-methyl-6-methoxy-1,4-benzoquinone + S-Adenosyl-L-homocysteine (R08774). Catalysed by 2-methoxy-6-polyprenyl-1,4-benzoquinol methylase: Coq5.
  2-Polyprenyl-3-methyl-5-hydroxy-6-methoxy-1,4-benzoquinone <=> Ubiquinone. 2-Polyprenyl-3-methyl-5-hydroxy-6-methoxy-1,4-benzoquinone + S-Adenosyl-L-methionine <=> Ubiquinone + S-Adenosyl-L-homocysteine (R08781, EC 2.1.1.64). Catalysed by polyprenyldihydroxybenzoate methyltransferase / 3-demethylubiquinol 3-O-methyltransferase: 135075861, 135076103.
  2-Polyprenyl-3-methyl-6-methoxy-1,4-benzoquinone <=> 2-Polyprenyl-3-methyl-5-hydroxy-6-methoxy-1,4-benzoquinone. 2-Polyprenyl-3-methyl-6-methoxy-1,4-benzoquinone + NADH + Oxygen <=> 2-Polyprenyl-3-methyl-5-hydroxy-6-methoxy-1,4-benzoquinone + NAD+ + H2O (R13408, EC 1.14.13.253). Catalysed by 3-demethoxyubiquinone 3-hydroxylase (NADH): Coq7 (135074475).
  D-Fructose 6-phosphate <=> D-Fructose 1,6-bisphosphate. ATP + D-Fructose 6-phosphate <=> ADP + D-Fructose 1,6-bisphosphate (R00756, EC 2.7.1.11). Catalysed by 6-phosphofructokinase 1: Pfk (135071725).
  D-Fructose 1,6-bisphosphate <=> Glycerone phosphate + D-Glyceraldehyde 3-phosphate (R01068, EC 4.1.2.13). Catalysed by fructose-bisphosphate aldolase, class I: 135081978, Ald1 (135082147).
  D-Glyceraldehyde 3-phosphate <=> Glycerone phosphate (R01015, EC 5.3.1.1). Catalysed by triosephosphate isomerase (TIM): Tpi (135086518).
  D-Glyceraldehyde 3-phosphate <=> 3-Phospho-D-glyceroyl phosphate. D-Glyceraldehyde 3-phosphate + Orthophosphate + NAD+ <=> 3-Phospho-D-glyceroyl phosphate + NADH + H+ (R01061, EC 1.2.1.12). Catalysed by glyceraldehyde 3-phosphate dehydrogenase (phosphorylating): 135078779.
  D-Glyceraldehyde 3-phosphate + D-Fructose 6-phosphate <=> D-Erythrose 4-phosphate + D-Xylulose 5-phosphate. D-Fructose 6-phosphate + D-Glyceraldehyde 3-phosphate <=> D-Erythrose 4-phosphate + D-Xylulose 5-phosphate (R01067, EC 2.2.1.1). Catalysed by transketolase: 135081468.
  D-Glyceraldehyde 3-phosphate + Sedoheptulose 7-phosphate <=> D-Xylulose 5-phosphate + D-Ribose 5-phosphate. Sedoheptulose 7-phosphate + D-Glyceraldehyde 3-phosphate <=> D-Ribose 5-phosphate + D-Xylulose 5-phosphate (R01641, EC 2.2.1.1). Catalysed by transketolase: 135081468.
  D-Ribose 5-phosphate <=> 5-Phospho-alpha-D-ribose 1-diphosphate. ATP + D-Ribose 5-phosphate <=> AMP + 5-Phospho-alpha-D-ribose 1-diphosphate (R01049, EC 2.7.6.1). Catalysed by ribose-phosphate pyrophosphokinase: Prps (135079246), 135079278.
  D-Ribose 5-phosphate <=> D-Ribulose 5-phosphate (R01056, EC 5.3.1.6). Catalysed by ribose 5-phosphate isomerase A: Rpi (135073243).
  D-Glyceraldehyde 3-phosphate + Sedoheptulose 7-phosphate <=> D-Erythrose 4-phosphate + D-Fructose 6-phosphate. Sedoheptulose 7-phosphate + D-Glyceraldehyde 3-phosphate <=> D-Erythrose 4-phosphate + D-Fructose 6-phosphate (R08575, EC 2.2.1.2). Catalysed by transaldolase: Taldo (135073254).
  D-Fructose 6-phosphate <=> D-Fructose 1,6-bisphosphate. D-Fructose 1,6-bisphosphate + H2O <=> D-Fructose 6-phosphate + Orthophosphate (R00762, EC 3.1.3.11). Catalysed by fructose-1,6-bisphosphatase I: fbp (135079106).
  L-2-Aminoadipate <=> 2-Oxoadipate. L-2-Aminoadipate + 2-Oxoglutarate <=> 2-Oxoadipate + L-Glutamate (R01939, EC 2.6.1.39). Catalysed by kynurenine/2-aminoadipate aminotransferase: 135083467.
  2-Oxoadipate <=> Glutaryl-CoA. 2-Oxoadipate + CoA + NAD+ <=> Glutaryl-CoA + CO2 + NADH + H+ (R01933, EC 1.2.1.-). Catalysed by dihydrolipoyl dehydrogenase: DLDH; 2-oxoglutarate dehydrogenase E2 component (dihydrolipoamide succinyltransferase): 135080896, 135086106; 2-oxoadipate dehydrogenase E1 component: 135076798.
  Glutaryl-CoA <=> Crotonoyl-CoA. Glutaryl-CoA + Electron-transferring flavoprotein <=> Crotonoyl-CoA + Reduced electron-transferring flavoprotein + CO2 (R02488, EC 1.3.8.6). Catalysed by glutaryl-CoA dehydrogenase: 135075786.
  L-2-Aminoadipate 6-semialdehyde <=> N6-(L-1,3-Dicarboxypropyl)-L-lysine. N6-(L-1,3-Dicarboxypropyl)-L-lysine + NAD+ + H2O <=> L-Glutamate + L-2-Aminoadipate 6-semialdehyde + NADH + H+ (R02313, EC 1.5.1.9). Catalysed by alpha-aminoadipic semialdehyde synthase: LKRSDH (135072485).
  N6-(L-1,3-Dicarboxypropyl)-L-lysine <=> L-Lysine. N6-(L-1,3-Dicarboxypropyl)-L-lysine + NADP+ + H2O <=> L-Lysine + 2-Oxoglutarate + NADPH + H+ (R00716, EC 1.5.1.8). Catalysed by alpha-aminoadipic semialdehyde synthase: LKRSDH.
  L-2-Aminoadipate <=> L-2-Aminoadipate 6-semialdehyde. L-2-Aminoadipate 6-semialdehyde + NAD+ + H2O <=> L-2-Aminoadipate + NADH + H+ (R03102, EC 1.2.1.31). Catalysed by aldehyde dehydrogenase family 7 member A1: Aldh7A1.
  L-2-Aminoadipate <=> L-2-Aminoadipate 6-semialdehyde. L-2-Aminoadipate 6-semialdehyde + NADP+ + H2O <=> L-2-Aminoadipate + NADPH + H+ (R03103, EC 1.2.1.31). Catalysed by aldehyde dehydrogenase family 7 member A1: Aldh7A1.
  Cephalosporin C <=> (7R)-7-(5-Carboxy-5-oxopentanoyl)aminocephalosporinate. Cephalosporin C + H2O + Oxygen <=> (7R)-7-(5-Carboxy-5-oxopentanoyl)aminocephalosporinate + Ammonia + Hydrogen peroxide (R07400, EC 1.4.3.3). Catalysed by D-amino-acid oxidase: Daao2 (135079221).
  S-Adenosyl-L-methionine <=> S-Adenosylmethioninamine. S-Adenosyl-L-methionine + H+ <=> S-Adenosylmethioninamine + CO2 (R00178, EC 4.1.1.50). Catalysed by S-adenosylmethionine decarboxylase: SamDC (135078693).
  L-Arginine <=> Urea + L-Ornithine. L-Arginine + H2O <=> L-Ornithine + Urea (R00551, EC 3.5.3.1). Catalysed by arginase: arg (135081592).
  L-Arginine <=> L-Citrulline. 2 L-Arginine + 4 Oxygen + 3 NADPH + 3 H+ <=> 2 Nitric oxide + 2 L-Citrulline + 3 NADP+ + 4 H2O (R00557, EC 1.14.13.39). Catalysed by nitric-oxide synthase, brain: Nos (135071698), NOS1 (135071700).
  Isocitrate <=> 2-Oxoglutarate. Isocitrate + NAD+ <=> 2-Oxoglutarate + CO2 + NADH + H+ (R00709, EC 1.1.1.41). Catalysed by isocitrate dehydrogenase (NAD+): Idh3a (135079201), Idh3b (135083754), Idh3g (135085758).
  Isocitrate <=> Oxalosuccinate. Isocitrate + NADP+ <=> Oxalosuccinate + NADPH + H+ (R01899, EC 1.1.1.42). Catalysed by isocitrate dehydrogenase: Idh (135071730), 135082903.
  Oxalosuccinate <=> 2-Oxoglutarate. Oxalosuccinate <=> 2-Oxoglutarate + CO2 (R00268, EC 1.1.1.42). Catalysed by isocitrate dehydrogenase: Idh, 135082903.
  (S)-Malate <=> Fumarate. (S)-Malate <=> Fumarate + H2O (R01082, EC 4.2.1.2). Catalysed by fumarate hydratase, class II: 135077972.
  D-Glucose 1-phosphate <=> alpha-D-Glucose 6-phosphate (R00959, EC 5.4.2.2). Catalysed by phosphoglucomutase: Pgm1 (135078696); phosphoglucomutase / phosphopentomutase: Pgm2a (135072709).
  alpha-D-Glucose 6-phosphate <=> beta-D-Glucose 6-phosphate (R02739, EC 5.1.3.15, 5.3.1.9). Catalysed by glucose-6-phosphate 1-epimerase: 135073980; glucose-6-phosphate isomerase: Pgi (135082757).
  beta-D-Glucose 6-phosphate <=> D-Glucono-1,5-lactone 6-phosphate. beta-D-Glucose 6-phosphate + NADP+ <=> D-Glucono-1,5-lactone 6-phosphate + NADPH + H+ (R02736, EC 1.1.1.363, 1.1.1.49). Catalysed by glucose-6-phosphate 1-dehydrogenase: Zw (135087953).
  D-Glucono-1,5-lactone 6-phosphate <=> 6-Phospho-D-gluconate. D-Glucono-1,5-lactone 6-phosphate + H2O <=> 6-Phospho-D-gluconate (R02035, EC 3.1.1.31). Catalysed by 6-phosphogluconolactonase: 6pgl (135083409).
  6-Phospho-D-gluconate <=> D-Ribulose 5-phosphate. 6-Phospho-D-gluconate + NADP+ <=> D-Ribulose 5-phosphate + CO2 + NADPH + H+ (R01528, EC 1.1.1.44). Catalysed by 6-phosphogluconate dehydrogenase: Pgd (135086853).
  6-Phospho-D-gluconate <=> D-Ribulose 5-phosphate. 6-Phospho-D-gluconate + NAD+ <=> D-Ribulose 5-phosphate + CO2 + NADH + H+ (R10221, EC 1.1.1.343). Catalysed by 6-phosphogluconate dehydrogenase: Pgd.
  beta-D-Glucose 6-phosphate <=> D-Glucono-1,5-lactone 6-phosphate. beta-D-Glucose 6-phosphate + NAD+ <=> D-Glucono-1,5-lactone 6-phosphate + NADH + H+ (R10907, EC 1.1.1.363). Catalysed by glucose-6-phosphate 1-dehydrogenase: Zw.
  alpha-D-Glucose 6-phosphate <=> beta-D-Fructose 6-phosphate (R02740, EC 5.3.1.9). Catalysed by glucose-6-phosphate isomerase: Pgi.
  alpha-D-Glucose 6-phosphate <=> D-Fructose 6-phosphate (R13199, EC 5.3.1.9). Catalysed by glucose-6-phosphate isomerase: Pgi.
  D-Glucose 1-phosphate <=> D-Glucose 6-phosphate (R08639, EC 5.4.2.2). Catalysed by phosphoglucomutase: Pgm1.
  D-Glucose 6-phosphate <=> D-Glucose. ATP + D-Glucose <=> ADP + D-Glucose 6-phosphate (R00299, EC 2.7.1.1). Catalysed by hexokinase: Hex-A (135076178), 135084141.
  D-Glucose <=> D-Glucono-1,5-lactone. D-Glucose + Quinone <=> D-Glucono-1,5-lactone + Hydroquinone (R00305, EC 1.1.5.9). Catalysed by glucose 1-dehydrogenase (FAD, quinone): 135082227, 135082229, 135082265, 135082456, Gld (135082563).
  D-Glucono-1,5-lactone <=> D-Gluconic acid. D-Glucono-1,5-lactone + H2O <=> D-Gluconic acid (R01519, EC 3.1.1.17). Catalysed by gluconolactonase: 135076027, 135081569, 135081580.
  D-Glucose 6-phosphate <=> D-Glucose. D-Glucose 6-phosphate + H2O <=> D-Glucose + Orthophosphate (R00303, EC 3.1.3.9). Catalysed by glucose-6-phosphatase: G6P (135084726).
  D-Glucose 6-phosphate <=> D-Fructose 6-phosphate (R00771, EC 5.3.1.9). Catalysed by glucose-6-phosphate isomerase: Pgi.
  D-Glucose 6-phosphate <=> 1D-myo-Inositol 3-phosphate (R07324, EC 5.5.1.4). Catalysed by myo-inositol-1-phosphate synthase: Inos (135078738).
  1D-myo-Inositol 3-phosphate <=> myo-Inositol. 1D-myo-Inositol 3-phosphate + H2O <=> myo-Inositol + Orthophosphate (R01187, EC 3.1.3.25). Catalysed by myo-inositol-1(or 4)-monophosphatase: 135074367.
  Starch <=> D-Glucose 1-phosphate. Starch + Orthophosphate <=> Amylose + D-Glucose 1-phosphate (R02111, EC 2.4.1.1). Catalysed by glycogen phosphorylase: Glyp (135072562); glycogen debranching enzyme: 135088452.
  Starch <=> Maltose + Dextrin. Starch <=> Dextrin + Maltose (R02112, EC 3.2.1.1). Catalysed by alpha-amylase: Amy (135075724), 135075736, 135079968.
  Maltodextrin <=> Maltose. Maltodextrin + H2O <=> Maltose (R11262, EC 3.2.1.1). Catalysed by alpha-amylase: Amy, 135075736, 135079968.
  alpha,alpha-Trehalose <=> D-Glucose. alpha,alpha-Trehalose + H2O <=> 2 D-Glucose (R00010, EC 3.2.1.28). Catalysed by alpha,alpha-trehalase: Treh-2 (135084245).
  Succinate <=> Succinyl-CoA. GTP + Succinate + CoA <=> GDP + Orthophosphate + Succinyl-CoA (R00432, EC 6.2.1.4). Catalysed by succinyl-CoA synthetase alpha subunit: Scsalpha1 (135081588); succinyl-CoA synthetase beta subunit: ScsbetaG (135081354), ScsbetaA (135082396).
  Succinate <=> Succinyl-CoA. ITP + Succinate + CoA <=> IDP + Orthophosphate + Succinyl-CoA (R00727, EC 6.2.1.4). Catalysed by succinyl-CoA synthetase alpha subunit: Scsalpha1; succinyl-CoA synthetase beta subunit: ScsbetaG, ScsbetaA.
  Succinate <=> Fumarate. Quinone + Succinate <=> Hydroquinone + Fumarate (R02164, EC 1.3.5.1). Catalysed by succinate dehydrogenase (ubiquinone) flavoprotein subunit: SdhA (135078932), 135087107; succinate dehydrogenase (ubiquinone) iron-sulfur subunit: 135081301, SdhB (135083706); succinate dehydrogenase (ubiquinone) cytochrome b560 subunit: 135076149, 135087012; succinate dehydrogenase (ubiquinone) membrane anchor subunit: SdhD (135080493).
  L-Threonine <=> Glycine. L-Threonine <=> Glycine + Acetaldehyde (R00751, EC 4.1.2.48). Catalysed by threonine aldolase: 135074364, 135074465.
  L-Threonine <=> 2-Oxobutanoate. L-Threonine <=> 2-Oxobutanoate + Ammonia (R00996, EC 4.3.1.19). Catalysed by threonine dehydratase: 135080389, 135080390, 135080391, 135080557, 135080558, 135080559.
  Fe-coproporphyrin III <=> Coproporphyrin III. Fe-coproporphyrin III + 2 H+ <=> Coproporphyrin III + Fe2+ (R11329, EC 4.99.1.9). Catalysed by protoporphyrin/coproporphyrin ferrochelatase: FeCH.
  Aminofructose 6-phosphate <=> Iminoerythrose 4-phosphate. Aminofructose 6-phosphate + D-Ribose 5-phosphate <=> Iminoerythrose 4-phosphate + Sedoheptulose 7-phosphate (R06590, EC 2.2.1.1). Catalysed by transketolase: 135081468.
  AMP <=> ADP. ATP + AMP <=> 2 ADP (R00127, EC 2.7.4.3). Catalysed by adenylate kinase: 135079464, Ak2 (135087629), Ak1 (135088062), 135088624; adenylate kinase: Ak6 (135076282).
  AMP <=> IMP. AMP + H2O <=> IMP + Ammonia (R00181, EC 3.5.4.6). Catalysed by AMP deaminase: 135080475, 135080476.
  IMP <=> 1-(5'-Phosphoribosyl)-5-formamido-4-imidazolecarboxamide. IMP + H2O <=> 1-(5'-Phosphoribosyl)-5-formamido-4-imidazolecarboxamide (R01127, EC 3.5.4.10). Catalysed by phosphoribosylaminoimidazolecarboxamide formyltransferase / IMP cyclohydrolase: 135073813.
  IMP <=> Xanthosine 5'-phosphate. IMP + NAD+ + H2O <=> Xanthosine 5'-phosphate + NADH + H+ (R01130, EC 1.1.1.205). Catalysed by IMP dehydrogenase: ras (135073108).
  Xanthosine 5'-phosphate <=> Xanthosine. Xanthosine 5'-phosphate + H2O <=> Xanthosine + Orthophosphate (R02719, EC 3.1.3.5). Catalysed by 5'-nucleotidase: Nt5b (135076184), 135083075.
  Xanthosine <=> Xanthine. Xanthosine + Orthophosphate <=> Xanthine + alpha-D-Ribose 1-phosphate (R02297, EC 2.4.2.1). Catalysed by purine-nucleoside phosphorylase: 135077544.
  AMP <=> ADP. Nucleoside triphosphate + AMP <=> NDP + ADP (R00333, EC 2.7.4.10). Catalysed by nucleoside-triphosphate--adenylate kinase: Ak3 (135086605).
  L-Asparagine <=> L-Aspartate. L-Asparagine + H2O <=> L-Aspartate + Ammonia (R00485, EC 3.5.1.1). Catalysed by L-asparaginase / beta-aspartyl-peptidase: 135075001.
  Sulfate <=> Adenylyl sulfate. ATP + Sulfate <=> Diphosphate + Adenylyl sulfate (R00529, EC 2.7.7.4). Catalysed by 3'-phosphoadenosine 5'-phosphosulfate synthase: Papss (135071208).
  L-Asparagine <=> L-Aspartate. ATP + L-Aspartate + L-Glutamine + H2O <=> AMP + Diphosphate + L-Asparagine + L-Glutamate (R00578, EC 6.3.5.4). Catalysed by asparagine synthase (glutamine-hydrolysing): AsnS (135076198).
  N-Acetylornithine <=> L-Ornithine. N-Acetylornithine + H2O <=> Acetate + L-Ornithine (R00669, EC 3.5.1.14). Catalysed by aminoacylase: 135072539, 135072586, 135072819, 135076346.
  (S)-Lactate <=> Pyruvate. (S)-Lactate + NAD+ <=> Pyruvate + NADH + H+ (R00703, EC 1.1.1.27). Catalysed by L-lactate dehydrogenase: Ldh (135086682), 135087233.
  Ethanol <=> Acetaldehyde. Ethanol + NADP+ <=> Acetaldehyde + NADPH + H+ (R00746, EC 1.1.1.2). Catalysed by alcohol dehydrogenase (NADP+): 135080662, 135080665.
  Ethanol <=> Acetaldehyde. Ethanol + NAD+ <=> Acetaldehyde + NADH + H+ (R00754, EC 1.1.1.1). Catalysed by S-(hydroxymethyl)glutathione dehydrogenase / alcohol dehydrogenase: Fdh (135077237).
  5-Phosphoribosylamine <=> 5-Phospho-alpha-D-ribose 1-diphosphate. 5-Phosphoribosylamine + Diphosphate + L-Glutamate <=> L-Glutamine + 5-Phospho-alpha-D-ribose 1-diphosphate + H2O (R01072, EC 2.4.2.14). Catalysed by amidophosphoribosyltransferase: 135080100.
  L-Leucine <=> 4-Methyl-2-oxopentanoate. L-Leucine + 2-Oxoglutarate <=> 4-Methyl-2-oxopentanoate + L-Glutamate (R01090, EC 2.6.1.42). Catalysed by branched-chain amino acid aminotransferase: Bcat.
  Butanoyl-CoA <=> Crotonoyl-CoA. Butanoyl-CoA + FAD <=> FADH2 + Crotonoyl-CoA (R01175, EC 1.3.3.6, 1.3.8.1, 1.3.8.7). Catalysed by acyl-CoA oxidase: Acox3, 135072062, 135081736, 135082408, 135082506, 135082615, 135083197, 135084365; butyryl-CoA dehydrogenase: Arc42 (135082340); acyl-CoA dehydrogenase: Mcad (135086576); short-chain 2-methylacyl-CoA dehydrogenase: Acade (135076056).
  alpha-D-Glucose <=> beta-D-Glucose (R01602, EC 5.1.3.3). Catalysed by aldose 1-epimerase: 135081078, 135086675.
  beta-D-Glucose <=> beta-D-Glucose 6-phosphate. ATP + beta-D-Glucose <=> ADP + beta-D-Glucose 6-phosphate (R01600, EC 2.7.1.1). Catalysed by hexokinase: Hex-A, 135084141.
  beta-D-Glucose <=> beta-D-Glucose 6-phosphate. beta-D-Glucose + ADP <=> beta-D-Glucose 6-phosphate + AMP (R09086, EC 2.7.1.147). Catalysed by ADP-dependent glucokinase: 135078155.
  alpha-D-Glucose <=> alpha-D-Glucose 6-phosphate. ATP + alpha-D-Glucose <=> ADP + alpha-D-Glucose 6-phosphate (R01786, EC 2.7.1.1). Catalysed by hexokinase: Hex-A, 135084141.
  (S)-3-Hydroxybutanoyl-CoA <=> Acetoacetyl-CoA. (S)-3-Hydroxybutanoyl-CoA + NAD+ <=> Acetoacetyl-CoA + NADH + H+ (R01975, EC 1.1.1.35). Catalysed by 3-hydroxyacyl-CoA dehydrogenase: 135078671, 3HCD (135078672).
  2-Hexaprenyl-3-methyl-5-hydroxy-6-methoxy-1,4-benzoquinone <=> Ubiquinone-6. 2-Hexaprenyl-3-methyl-5-hydroxy-6-methoxy-1,4-benzoquinone + S-Adenosyl-L-methionine <=> Ubiquinone-6 + S-Adenosyl-L-homocysteine (R02175, EC 2.1.1.64). Catalysed by polyprenyldihydroxybenzoate methyltransferase / 3-demethylubiquinol 3-O-methyltransferase: 135075861, 135076103.
  Bilirubin <=> Bilirubin beta-diglucuronide. 2 UDP-glucuronate + Bilirubin <=> 2 UDP + Bilirubin beta-diglucuronide (R02389, EC 2.4.1.17). Catalysed by glucuronosyltransferase: 135071709, 135072385, UGT46A2 (135072703), UGT39B1 (135075093), 135075560, 135078058, UGT44A1 (135078067), UGT42A1 (135078069), 135078309, Ugt2 (135080626), UGT47A1 (135080661), 135081610, 135081623, 135081633, 135081634, 135081635, 135081894, 135083206, 135083260, 135083268, 135083269, 135083270, 135083282, 135083299, 135083300, 135083403, 135083420, 135083463, 135083475, 135086087.
  Bilirubin beta-diglucuronide <=> D-Urobilinogen. Bilirubin beta-diglucuronide + 2 H2O + 3 Reduced acceptor <=> D-Urobilinogen + 2 D-Glucuronate + 3 Acceptor (R04979, EC 3.2.1.31). Catalysed by beta-glucuronidase: 135075229.
  Bilirubin <=> Biliverdin. Bilirubin + NAD+ <=> Biliverdin + NADH + H+ (R02391, EC 1.3.1.24). Catalysed by biliverdin reductase / flavin reductase: 135080487.
  Bilirubin <=> Biliverdin. Bilirubin + NADP+ <=> Biliverdin + NADPH + H+ (R02393, EC 1.3.1.24). Catalysed by biliverdin reductase / flavin reductase: 135080487.
  Long-chain acyl-CoA <=> Long-chain alcohol. Long-chain acyl-CoA + 2 NADPH + 2 H+ <=> Long-chain alcohol + 2 NADP+ + CoA (R10104, EC 1.2.1.84). Catalysed by alcohol-forming fatty acyl-CoA reductase: 135071930, 135072964, 135072991, 135085677, 135085678, 135085680, 135085681, 135085786, 135085788, 135085789, 135085792, 135085793, 135085794, 135085798, 135085808, 135086507.
  (S)-3-Hydroxybutanoyl-CoA <=> Crotonoyl-CoA. (S)-3-Hydroxybutanoyl-CoA <=> Crotonoyl-CoA + H2O (R03026, EC 4.2.1.17). Catalysed by enoyl-CoA hydratase: Echs1 (135074398); enoyl-CoA hydratase / long-chain 3-hydroxyacyl-CoA dehydrogenase: Mtpalpha (135087797).
  (S)-2-Methylbutanoyl-CoA <=> 2-Methylbut-2-enoyl-CoA. (S)-2-Methylbutanoyl-CoA + Acceptor <=> 2-Methylbut-2-enoyl-CoA + Reduced acceptor (R03172, EC 1.3.8.1, 1.3.8.5, 1.3.8.7). Catalysed by butyryl-CoA dehydrogenase: Arc42; acyl-CoA dehydrogenase: Mcad; short-chain 2-methylacyl-CoA dehydrogenase: Acade.
  Links (S)-2-Methylbutanoyl-CoA and CoA. (S)-2-Methylbutanoyl-CoA + Enzyme N6-(dihydrolipoyl)lysine <=> CoA + [Dihydrolipoyllysine-residue (2-methylpropanoyl)transferase] S-(2-methylbutanoyl)dihydrolipoyllysine (R03174, EC 2.3.1.168). Catalysed by 2-oxoisovalerate dehydrogenase E2 component (dihydrolipoyl transacylase): Dbct (135088618).
  (2E,6E)-Farnesol <=> 2-trans,6-trans-Farnesal. (2E,6E)-Farnesol + NADP+ <=> 2-trans,6-trans-Farnesal + NADPH + H+ (R03264, EC 1.1.1.216). Catalysed by NADP+-dependent farnesol dehydrogenase: 135082365.
  5-Phosphoribosylamine <=> 5'-Phosphoribosylglycinamide. ATP + 5-Phosphoribosylamine + Glycine <=> ADP + Orthophosphate + 5'-Phosphoribosylglycinamide (R04144, EC 6.3.4.13). Catalysed by phosphoribosylamine--glycine ligase / phosphoribosylglycinamide formyltransferase / phosphoribosylformylglycinamidine cyclo-ligase: Gart (135075401).
  5'-Phosphoribosylglycinamide <=> 5'-Phosphoribosyl-N-formylglycinamide. 10-Formyltetrahydrofolate + 5'-Phosphoribosylglycinamide <=> Tetrahydrofolate + 5'-Phosphoribosyl-N-formylglycinamide (R04325, EC 2.1.2.2). Catalysed by phosphoribosylamine--glycine ligase / phosphoribosylglycinamide formyltransferase / phosphoribosylformylglycinamidine cyclo-ligase: Gart.
  5'-Phosphoribosyl-N-formylglycinamide <=> 2-(Formamido)-N1-(5'-phosphoribosyl)acetamidine. ATP + 5'-Phosphoribosyl-N-formylglycinamide + L-Glutamine + H2O <=> ADP + Orthophosphate + 2-(Formamido)-N1-(5'-phosphoribosyl)acetamidine + L-Glutamate (R04463, EC 6.3.5.3). Catalysed by phosphoribosylformylglycinamidine synthase: Pfas (135088655).
  2-(Formamido)-N1-(5'-phosphoribosyl)acetamidine <=> Aminoimidazole ribotide. ATP + 2-(Formamido)-N1-(5'-phosphoribosyl)acetamidine <=> ADP + Orthophosphate + Aminoimidazole ribotide (R04208, EC 6.3.3.1). Catalysed by phosphoribosylamine--glycine ligase / phosphoribosylglycinamide formyltransferase / phosphoribosylformylglycinamidine cyclo-ligase: Gart.
  1-(5-Phospho-D-ribosyl)-5-amino-4-imidazolecarboxylate <=> Aminoimidazole ribotide. 1-(5-Phospho-D-ribosyl)-5-amino-4-imidazolecarboxylate <=> Aminoimidazole ribotide + CO2 (R04209, EC 4.1.1.21). Catalysed by phosphoribosylaminoimidazole carboxylase / phosphoribosylaminoimidazole-succinocarboxamide synthase: Paics (135079933).
  1-(5-Phospho-D-ribosyl)-5-amino-4-imidazolecarboxylate <=> 1-(5'-Phosphoribosyl)-5-amino-4-(N-succinocarboxamide)-imidazole. ATP + 1-(5-Phospho-D-ribosyl)-5-amino-4-imidazolecarboxylate + L-Aspartate <=> ADP + Orthophosphate + 1-(5'-Phosphoribosyl)-5-amino-4-(N-succinocarboxamide)-imidazole (R04591, EC 6.3.2.6). Catalysed by phosphoribosylaminoimidazole carboxylase / phosphoribosylaminoimidazole-succinocarboxamide synthase: Paics.
  1-(5'-Phosphoribosyl)-5-amino-4-(N-succinocarboxamide)-imidazole <=> 1-(5'-Phosphoribosyl)-5-amino-4-imidazolecarboxamide. 1-(5'-Phosphoribosyl)-5-amino-4-(N-succinocarboxamide)-imidazole <=> Fumarate + 1-(5'-Phosphoribosyl)-5-amino-4-imidazolecarboxamide (R04559, EC 4.3.2.2). Catalysed by adenylosuccinate lyase: Adsl (135074685).
  1-(5'-Phosphoribosyl)-5-amino-4-imidazolecarboxamide <=> 1-(5'-Phosphoribosyl)-5-formamido-4-imidazolecarboxamide. 10-Formyltetrahydrofolate + 1-(5'-Phosphoribosyl)-5-amino-4-imidazolecarboxamide <=> Tetrahydrofolate + 1-(5'-Phosphoribosyl)-5-formamido-4-imidazolecarboxamide (R04560, EC 2.1.2.3). Catalysed by phosphoribosylaminoimidazolecarboxamide formyltransferase / IMP cyclohydrolase: 135073813.
  (2S,3S)-3-Hydroxy-2-methylbutanoyl-CoA <=> 2-Methylacetoacetyl-CoA. (2S,3S)-3-Hydroxy-2-methylbutanoyl-CoA + NAD+ <=> 2-Methylacetoacetyl-CoA + NADH + H+ (R04203, EC 1.1.1.178, 1.1.1.35). Catalysed by 3-hydroxyacyl-CoA dehydrogenase: 135078671, 3HCD; 3-hydroxyacyl-CoA dehydrogenase / 3-hydroxy-2-methylbutyryl-CoA dehydrogenase: 135081776, scu (135087231).
  (2S,3S)-3-Hydroxy-2-methylbutanoyl-CoA <=> 2-Methylbut-2-enoyl-CoA. (2S,3S)-3-Hydroxy-2-methylbutanoyl-CoA <=> 2-Methylbut-2-enoyl-CoA + H2O (R04204, EC 4.2.1.17). Catalysed by enoyl-CoA hydratase: Echs1; enoyl-CoA hydratase / long-chain 3-hydroxyacyl-CoA dehydrogenase: Mtpalpha.
  Lathosterol <=> 7-Dehydrocholesterol. Lathosterol + 2 Ferrocytochrome b5 + Oxygen + 2 H+ <=> 7-Dehydrocholesterol + 2 Ferricytochrome b5 + 2 H2O (R07215, EC 1.14.19.20). Catalysed by Delta7-sterol 5-desaturase: 135074052.
  1,7-Dimethylxanthine <=> 1,7-Dimethyluric acid. 1,7-Dimethylxanthine + Oxygen + H2O <=> 1,7-Dimethyluric acid + Hydrogen peroxide (R07977, EC 1.17.3.2). Catalysed by xanthine dehydrogenase/oxidase: Xdh2 (135072578), ry (135072580), 135075971, 135078109, 135078111, 135078132, 135078139, Aox1 (135078171), 135078174, 135078322, Snmp1 (135078334).
  alpha-D-Glucose <=> alpha-D-Glucose 6-phosphate. alpha-D-Glucose + ADP <=> alpha-D-Glucose 6-phosphate + AMP (R09085, EC 2.7.1.147). Catalysed by ADP-dependent glucokinase: 135078155.
  Very-long-chain (3R)-3-hydroxyacyl-CoA <=> Very-long-chain 3-oxoacyl-CoA. Very-long-chain (3R)-3-hydroxyacyl-CoA + NADP+ <=> Very-long-chain 3-oxoacyl-CoA + NADPH + H+ (R10826, EC 1.1.1.330). Catalysed by 17beta-estradiol 17-dehydrogenase / very-long-chain 3-oxoacyl-CoA reductase: spidey (135082239).
  Very-long-chain (3R)-3-hydroxyacyl-CoA <=> Very-long-chain trans-2,3-dehydroacyl-CoA. Very-long-chain (3R)-3-hydroxyacyl-CoA <=> Very-long-chain trans-2,3-dehydroacyl-CoA + H2O (R10827, EC 4.2.1.134). Catalysed by very-long-chain (3R)-3-hydroxyacyl-CoA dehydratase: Hacd2 (135079268), Hacd1 (135082246), 135088468.
  Very-long-chain trans-2,3-dehydroacyl-CoA <=> Very-long-chain acyl-CoA. Very-long-chain acyl-CoA + NADP+ <=> Very-long-chain trans-2,3-dehydroacyl-CoA + NADPH + H+ (R10828, EC 1.3.1.93). Catalysed by very-long-chain enoyl-CoA reductase: Sc2 (135071937).
  UDP-glucose <=> D-Glucose 1-phosphate. UTP + D-Glucose 1-phosphate <=> Diphosphate + UDP-glucose (R00289, EC 2.7.7.9). Catalysed by UTP--glucose-1-phosphate uridylyltransferase: UGP (135081692).
  UDP-glucose <=> Amylose. UDP-glucose + Amylose <=> UDP + Amylose (R00292, EC 2.4.1.11). Catalysed by glycogen synthase: GlyS (135085701).
  D-Fructose <=> D-Fructose 6-phosphate. ATP + D-Fructose <=> ADP + D-Fructose 6-phosphate (R00760, EC 2.7.1.1). Catalysed by hexokinase: Hex-A, 135084141.
  Sucrose <=> D-Fructose. Sucrose + H2O <=> D-Fructose + D-Glucose (R00801, EC 3.2.1.20). Catalysed by alpha-glucosidase: 135087599, 135088094, 135088105, 135088229; lysosomal alpha-glucosidase: 135077275, 135079277.
  UDP-glucose <=> alpha,alpha'-Trehalose 6-phosphate. UDP-glucose + alpha-D-Glucose 6-phosphate <=> UDP + alpha,alpha'-Trehalose 6-phosphate (R02737, EC 2.4.1.15). Catalysed by trehalose 6-phosphate synthase/phosphatase: Tps1 (135072423).
  alpha,alpha'-Trehalose 6-phosphate <=> alpha,alpha-Trehalose. alpha,alpha'-Trehalose 6-phosphate + H2O <=> alpha,alpha-Trehalose + Orthophosphate (R02778, EC 3.1.3.12). Catalysed by trehalose 6-phosphate synthase/phosphatase: Tps1.
  (S)-3-Methyl-2-oxopentanoic acid + Enzyme N6-(lipoyl)lysine <=> [Dihydrolipoyllysine-residue (2-methylpropanoyl)transferase] S-(2-methylbutanoyl)dihydrolipoyllysine + CO2 (R04225, EC 1.2.4.4). Catalysed by 2-oxoisovalerate dehydrogenase E1 component subunit alpha: BckdhA (135076024); 2-oxoisovalerate dehydrogenase E1 component subunit beta: BckdhB (135074045).
  Episterol + 2 Ferrocytochrome b5 + Oxygen + 2 H+ <=> 5,7,24(28)-Ergostatrienol + 2 Ferricytochrome b5 + 2 H2O (R07505). Catalysed by Delta7-sterol 5-desaturase: 135074052.
  Enzyme N6-(dihydrolipoyl)lysine + NAD+ <=> Enzyme N6-(lipoyl)lysine + NADH + H+ (R07618, EC 1.8.1.4). Catalysed by dihydrolipoyl dehydrogenase: DLDH.

Other genes on the map
  135077707: putative inositol monophosphatase 3 [K15759; EC 3.1.3.7]

Name of this pathway: Biosynthesis of secondary metabolites - Ostrinia nubilalis (European corn borer)
KEGG pathway onu01110

Modules complete in this genome
  C10-C20 isoprenoid biosynthesis, non-plant eukaryotes (M00367)
  C5 isoprenoid biosynthesis, mevalonate pathway (M00095)
  Heme biosynthesis, animals and fungi, glycine => heme (M00868)
